AGORA2 Escherichia coli KTE118: genome-scale metabolic model of Escherichia coli KTE118 (version 2.01)
AGORA2 reconstructs the metabolism of human-associated microbes: drafts from KBase/ModelSEED refined with the DEMETER pipeline (Heinken et al. 2023, PMID 36658342).

The model has 3560 reactions, 3102 metabolites and 1461 genes. Metabolites by compartment: cytosol 2002, extracellular space 550, periplasm 550.

Subsystems (reactions, genes):
- Transport, periplasmatic: 1135, 0
- Exchange/demand reaction: 570, 121
- Glycerophospholipid metabolism: 204, 78
- Drug metabolism: 182, 5
- Fatty acid synthesis: 133, 15
- Nucleotide interconversion: 86, 76
- Arginine and proline metabolism: 47, 78
- Cell wall biosynthesis: 39, 38
- Reactions with no subsystem: 39, 18
- Glycolysis/gluconeogenesis: 38, 75
- Pyruvate metabolism: 34, 87
- Xenobiotics metabolism: 33, 43
- Valine, leucine, and isoleucine metabolism: 32, 40
- Pentose phosphate pathway: 31, 48
- Lipopolysaccharide biosynthesis: 31, 34
- Pentose and glucuronate interconversions: 30, 57
- Methionine and cysteine metabolism: 30, 42
- Folate metabolism: 29, 32
- Fructose and mannose metabolism: 29, 59
- Ubiquinone and other terpenoid-quinone biosynthesis: 27, 17
- Starch and sucrose metabolism: 26, 28
- Citric acid cycle: 24, 46
- Glycine, serine, alanine, and threonine metabolism: 24, 48
- Flavonoid, isoflavonoid, and polyphenol metabolism: 23, 22
- Pyrimidine synthesis: 23, 22
- Fatty acid oxidation: 22, 24
- Lysine metabolism: 21, 26
- Aminosugar metabolism: 21, 40
- Glyoxylate and dicarboxylate metabolism: 20, 41
- Vitamin B12 metabolism: 20, 13
- NAD metabolism: 20, 31
- Terpenoid backbone biosynthesis: 20, 17
- Biotin metabolism: 19, 12
- Phenylalanine metabolism: 19, 25
- Tryptophan metabolism: 18, 29
- Peptide metabolism: 18, 10
- Purine catabolism: 17, 28
- Miscellaneous: 17, 32
- Pyrimidine catabolism: 16, 23
- Propanoate metabolism: 16, 33
- Vitamin B2 metabolism: 16, 24
- Histidine metabolism: 16, 19
- Vitamin B6 metabolism: 15, 27
- Sulfur metabolism: 15, 22
- Thiamine metabolism: 15, 23
- Galactose metabolism: 15, 24
- CoA synthesis: 13, 11
- Purine synthesis: 13, 14
- Sphingolipid metabolism: 13, 8
- Glutathione metabolism: 12, 22
- Glutamate metabolism: 12, 21
- Alanine and aspartate metabolism: 12, 16
- Butanoate metabolism: 11, 14
- Tyrosine metabolism: 9, 22
- Heme synthesis: 9, 11
- Inositol phosphate metabolism: 9, 9
- Ascorbate and aldarate metabolism: 8, 13
- Beta-alanine metabolism: 8, 19
- Urea cycle: 8, 18
- N-glycan degradation: 8, 9
- Bile acid metabolism: 6, 2
- Nucleotide sugar metabolism: 6, 22
- Others: 6, 8
- Methane metabolism: 5, 6
- Plant polysaccharide degradation: 5, 4
- Cholesterol metabolism: 5, 6
- O-glycan degradation: 5, 3
- Unassigned: 5, 8
- Aminobenzoate degradation: 4, 6
- Nucleotide salvage pathway: 4, 6
- Phenylpropanoid biosynthesis: 4, 2
- Squalene and cholesterol synthesis: 4, 7
- Primary amine metabolism: 4, 6
- Geraniol degradation: 4, 9
- Nitrogen metabolism: 4, 4
- Vitamin A metabolism: 4, 17
- Zeatin biosynthesis: 3, 3
- Fluorobenzoate degradation: 3, 1
- Benzoate degradation: 3, 2
- Steroid metabolism: 3, 6
- Tetrahydrobiopterin metabolism: 3, 2
- Fatty acid biosynthesis: 3, 2
- Taurine and hypotaurine metabolism: 3, 9
- Selenoamino acid metabolism: 3, 5
- ROS detoxification: 3, 8
- Toluene degradation: 2, 3
- Atrazine degradation: 2, 2
- Oxidative phosphorylation: 2, 3
- Biosynthesis of siderophore group nonribosomal peptides: 2, 3
- Nicotine degradation: 2, 2
- Diterpenoid biosynthesis: 2, 1
- tRNA Charging: 2, 3
- Bile acid synthesis: 2, 15
- Histone phosphorylation: 2, 6
- Limonene and pinene degradation: 2, 3
- Naphthalene degradation: 2, 5
- CoA catabolism: 2, 3
- Isoquinoline alkaloid biosynthesis: 2, 2
- Carbon fixation pathways in prokaryotes: 1, 5
- Glycine, serine and threonine metabolism: 1, 1
- Ether lipid metabolism: 1, 1
- Transport, extracellular: 1, 0
- C5-branched dibasic acid metabolism: 1, 2
- Heparan sulfate degradation: 1, 2
- Glycosphingolipid metabolism: 1, 2
- Arachidonic acid metabolism: 1, 2
- D-Arginine and D-ornithine metabolism: 1, 2
- Cyanoamino acid metabolism: 1, 3
- Lipoate metabolism: 1, 2
- Carbon fixation in photosynthetic organisms: 1, 1